Benzoate degradation in Ligilactobacillus ruminis ATCC 25644
Subsystem of 525362.39 (emmamglass/ProbioticsAndWomensHealth), a genome-scale metabolic model of Ligilactobacillus ruminis ATCC 25644. It holds 4 reactions and 4 genes.
The model file names no subsystems; reactions are grouped by the subsystem or pathway that their identifiers have in BiGG, VMH, KEGG or MetaCyc, so a group may be only a fragment of its pathway.
Gene identifiers with a prefix, such as col:AM608_10115, appear to be sequence matches in KEGG and can belong to other species.

1. 4-Carboxymuconolactone carboxy-lyase (rxn02483_c), EC 4.1.1.44
   4-Carboxymuconolactone + H+ → 3-oxoadipate-enol-lactone + CO2  (cytosol)
   Genes: col:AM608_10115 or lrm:LRC_16340

2. 4-Hydroxy-4-Methyl-2-Oxoglutarate Pyruvate-Lyase (Pyruvate-Forming) (rxn00004_c), EC 4.1.3.17
   Parapyruvate ⇌ 2 Pyruvate  (cytosol)
   Genes: stre:GZL_00903

3. 4-Carboxy-4-Hydroxy-2-Oxoadipate Oxaloacetate-Lyase (Pyruvate-Forming) (rxn00255_c), EC 4.1.3.17
   4-Carboxy-4-hydroxy-2-oxoadipate ⇌ Pyruvate + Oxaloacetate  (cytosol)
   Genes: stre:GZL_00903

4. 4-oxalocrotonate tautomerase (rxn02788_c), EC 5.3.2.-, 5.3.2.6
   2-Hydroxymuconate ⇌ 4-Oxalocrotonate  (cytosol)
   Genes: lrm:LRC_08770

Genes: col:AM608_10115, lrm:LRC_16340, stre:GZL_00903, lrm:LRC_08770